One subsystem of AGORA2 Lactobacillus paracasei subsp paracasei Lpp230, a genome-scale metabolic model of Lactobacillus paracasei subsp paracasei Lpp230, version 2.01: 19 reactions and 30 genes.
Reactions are grouped by the subsystem they have in other AGORA2 strains.

1. Methyltransferase, EC 2.1.1.-
   5 Methyltetrahydropteroyltri L glutamate + S-Adenosyl-L-homocysteine + H+ <-> S-Adenosyl-L-methionine + Tetrahydropteroyltri L glutamate  (cytoplasm)
   Genes: LPP230_RS01875 or WP_016384772.1

2. S-adenosyl-L-methionine:S-adenosyl-L-methionine 3-amino-3-carboxypropyltransferase
   3 S-Adenosyl-L-methionine <-> 3 5-Methylthioadenosine + 4 H+ + Nicotianamine  (cytoplasm)
   Genes: LPP230_RS03065 or LPP230_RS07550

3. Adenosylhomocysteinase, EC 3.3.1.1
   S-Adenosyl-L-homocysteine + H2O <-> Adenosine + L-homocysteine  (cytoplasm)
   Genes: LPP230_RS10510 or WP_016384188.1

4. Cystathionine Beta-Synthase, EC 4.2.1.22
   L-homocysteine + L-serine -> L-cystathionine + H2O  (cytoplasm)
   Genes: 1256219.3.1187_5.peg or 1256219.3.2208_5.peg

5. Cystathionine G-Lyase, EC 4.4.1.1
   L-cystathionine + H2O -> 2-Oxobutanoate + L-cysteine + Ammonium  (cytoplasm)
   Genes: LPP230_RS03055

6. Cysteine Desulfhydrase, EC 4.4.1.1
   L-cysteine + H2O -> Hydrogen sulfide + Ammonium + Pyruvate  (cytoplasm)
   Genes: LPP230_RS03055 or WP_016384086.1 or LPP230_RS06740

7. cysteine synthase, EC 2.5.1.47
   O-Acetyl-L-serine + Hydrogen sulfide -> Acetate + L-cysteine + H+  (cytoplasm)
   Genes: 1256219.3.1187_5.peg or 1256219.3.2208_5.peg

8. cysteine synthase (Thiosulfate), EC 2.5.1.47
   O-Acetyl-L-serine + Reduced thioredoxin + thiosulfate(2-) <-> Acetate + L-cysteine + H+ + Sulfite + Oxidized thioredoxin  (cytoplasm)
   Genes: LPP230_RS03065 or LPP230_RS07550

9. L-methionine-S-oxide reductase, reversible, EC 1.8.4.13, 1.8.4.14
   L-Methionine Sulfoxide + Reduced thioredoxin <-> H2O + L-methionine + Oxidized thioredoxin  (cytoplasm)
   Genes: LPP230_RS11935 or LPP230_RS12120

10. Methionine Adenosyltransferase, EC 2.5.1.6
   ATP + H2O + L-methionine -> S-Adenosyl-L-methionine + phosphate + Diphosphate  (cytoplasm)
   Genes: LPP230_RS12655

11. 5-MethyltetrahydrofolateL-homocysteine S-methyltransferase, EC 2.1.1.13
   5-Methyltetrahydrofolate + L-homocysteine <-> H+ + L-methionine + 5,6,7,8-Tetrahydrofolate  (cytoplasm)

12. cystathionine b-lyase, EC 4.4.1.8
   L-cystathionine + H2O -> L-homocysteine + Ammonium + Pyruvate  (cytoplasm)
   Genes: 1256219.3.228_12.peg

13. 5 methyltetrahydropteroyltriglutamate homocysteine S methyltransferase, EC 2.1.1.14
   5 Methyltetrahydropteroyltri L glutamate + L-homocysteine -> L-methionine + Tetrahydropteroyltri L glutamate  (cytoplasm)
   Genes: 1256219.3.2488_18.peg

14. S-adenosylhomocysteine nucleosidase reversible, EC 3.2.2.9
   S-Adenosyl-L-homocysteine + H2O <-> Adenine + S-Ribosyl-L-homocysteine  (cytoplasm)
   Genes: LPP230_RS09115 and LPP230_RS09115

15. S-ribosylhomocysteine cleavage enzyme, EC 4.4.1.21
   S-Ribosyl-L-homocysteine -> 4,5-dihydroxy-2,3-pentanedione + L-homocysteine  (cytoplasm)
   Genes: WP_003563944.1 or LPP230_RS03900

16. homoserine O-succinyltransferase, EC 2.3.1.46
   L-homoserine + Succinyl-CoA -> CoA + O-Succinyl-L-homoserine  (cytoplasm)
   Genes: 1256219.3.1186.peg

17. 3-Mercaptolactate:NAD+ Oxidoreductase, EC 1.1.1.27
   3-Mercaptolactate + NAD+ <-> H+ + 3-mercaptopyruvate + NADH  (cytoplasm)
   Genes: WP_003563599.1 or LPP230_RS08935 or LPP230_RS10285 or LPP230_RS04770 or LPP230_RS10000 or WP_003662706.1

18. Serine acetyltransferase (EC 2.3.1.30)
   Acetyl-CoA + L-serine -> O-Acetyl-L-serine + CoA  (cytoplasm)
   Genes: 1256219.3.2669_3.peg or 1256219.3.2807_4.peg or 1256219.3.298_4.peg

19. L-Serine Ammonia-Lyase Ec:4.3.1.17
   L-serine -> Ammonium + Pyruvate  (cytoplasm)
   Genes: LPP230_RS12135 and unknown gene

Genes: LPP230_RS01875, WP_016384772.1, LPP230_RS10510, WP_016384188.1, LPP230_RS09115, LPP230_RS03065, LPP230_RS07550, LPP230_RS03055, WP_016384086.1, LPP230_RS06740, 1256219.3.1187_5.peg, 1256219.3.2208_5.peg, 1256219.3.228_12.peg, 1256219.3.1186.peg, WP_003563599.1, LPP230_RS08935, LPP230_RS10285, LPP230_RS04770, LPP230_RS10000, WP_003662706.1, LPP230_RS12655, LPP230_RS11935, LPP230_RS12120, 1256219.3.2488_18.peg, WP_003563944.1, LPP230_RS03900, 1256219.3.2669_3.peg, 1256219.3.2807_4.peg, 1256219.3.298_4.peg, LPP230_RS12135

Subsystem: Methionine and cysteine metabolism